ADN salvage in Arabidopsis thaliana
Subsystem of ArabidopsisCoreModel (emilpaulitz/PCM), a genome-scale metabolic model of Arabidopsis thaliana. It holds 3 reactions and 8 genes.

1. ADN kinase, EC 2.7.1.20
   ATP + Adenosine -> ADP + H+ + Adenosine 5-phosphate  (cytosol)
   Genes: ADK1 or ADK2

2. ADN nucleosidase, EC 3.2.2.7
   H2O + Adenosine -> H+ + D-Ribose + Adenine  (cytosol)
   Genes: URH1

3. AD PRPP-transferase, EC 2.4.2.7
   Adenine + 5-Phosphoribosyl 1-pyrophosphate -> Diphosphate + Adenosine 5-phosphate  (cytosol)
   Genes: APT4 or APT5 or APT3 or APT1 or APT2

Genes: ADK1, ADK2, URH1, APT4, APT5, APT3, APT1, APT2